Pathway: Butanoate metabolism - Bradyrhizobium brasilense 5G1B
KEGG pathway baut00650
Organism: Bradyrhizobium brasilense 5G1B (Prokaryotes > Bacteria > Alphaproteobacteria > Bradyrhizobium)
Genes are placed on KEGG's reference pathway by orthology. The organism may not use every step.
Class: Metabolism > Carbohydrate metabolism

## Ketone body biosynthesis, acetyl-CoA => acetoacetate/3-hydroxybutyrate/acetone (module M00088, partly present)
Step 1: Acetyl-CoA <=> Acetoacetyl-CoA. 2 Acetyl-CoA <=> CoA + Acetoacetyl-CoA (R00238, EC 2.3.1.9). Catalysed by acetyl-CoA C-acetyltransferase: QA635_10225, QA635_14505, QA635_19165, QA635_25300, QA635_25395, QA635_28850, QA635_38570, QA635_40860.
Step 2: Acetoacetyl-CoA + Acetyl-CoA => (S)-3-Hydroxy-3-methylglutaryl-CoA. Reaction R01978. No gene is listed for this step.
Step 3: (S)-3-Hydroxy-3-methylglutaryl-CoA => Acetoacetate + Acetyl-CoA. (S)-3-Hydroxy-3-methylglutaryl-CoA <=> Acetyl-CoA + Acetoacetate (R01360, EC 4.1.3.4). Catalysed by hydroxymethylglutaryl-CoA lyase: QA635_00755, QA635_09270, QA635_23025.
Step 4: Acetoacetate <=> (R)-3-Hydroxybutanoate. (R)-3-Hydroxybutanoate + NAD+ <=> Acetoacetate + NADH + H+ (R01361, EC 1.1.1.30). Catalysed by 3-hydroxybutyrate dehydrogenase: QA635_12350, QA635_37860.
Step 5: From the product of step 3: Acetoacetate => Acetone. Acetoacetate <=> Acetone + CO2 (R01366, EC 4.1.1.4). Catalysed by acetoacetate decarboxylase: QA635_25320, QA635_37080.

## GABA (gamma-Aminobutyrate) shunt (module M00027, partly present)
Step 1: L-Glutamate => 4-Aminobutanoate. Reaction R00261. No gene is listed for this step.
Step 2: 4-Aminobutanoate <=> Succinate semialdehyde. 4-Aminobutanoate + 2-Oxoglutarate <=> Succinate semialdehyde + L-Glutamate (R01648, EC 2.6.1.19). Catalysed by 4-aminobutyrate aminotransferase: QA635_33990.
Step 3: Succinate semialdehyde => Succinate. Succinate semialdehyde + NAD+ + H2O <=> Succinate + NADH + H+ (R00713, EC 1.2.1.16). Catalysed by succinate-semialdehyde dehydrogenase / glutarate-semialdehyde dehydrogenase: QA635_00120. Alternatively: Succinate semialdehyde + NADP+ + H2O <=> Succinate + NADPH + H+ (R00714, EC 1.2.1.16, 1.2.1.79). Catalysed by succinate-semialdehyde dehydrogenase / glutarate-semialdehyde dehydrogenase: QA635_00120.

## Further reactions
- Acetoacetate <=> Acetoacetyl-CoA. Succinyl-CoA + Acetoacetate <=> Succinate + Acetoacetyl-CoA (R00410, EC 2.8.3.5). Catalysed by 3-oxoacid CoA-transferase subunit A: QA635_06665; 3-oxoacid CoA-transferase subunit B: QA635_06670.
- Acetoacetate => Acetoacetyl-CoA. ATP + Acetoacetate + CoA <=> AMP + Diphosphate + Acetoacetyl-CoA (R01357, EC 6.2.1.16). Catalysed by acetoacetyl-CoA synthetase: QA635_02435.
- Propan-2-ol <=> Acetone. Propan-2-ol + NAD+ <=> Acetone + NADH + H+ (R10703, EC 1.1.1.-). Catalysed by alcohol dehydrogenase: QA635_07960.
- Acetone => Methyl acetate. Acetone + NADPH + H+ + Oxygen <=> Methyl acetate + NADP+ + H2O (R10704, EC 1.14.13.226). Catalysed by acetone monooxygenase (methyl acetate-forming): QA635_02420.
- Methyl acetate => Methanol. Methyl acetate + H2O <=> Acetate + Methanol (R10705, EC 3.1.1.114). Catalysed by methyl acetate hydrolase: QA635_00130, QA635_02425.
- Succinate <=> Fumarate. Quinone + Succinate <=> Hydroquinone + Fumarate (R02164, EC 1.3.5.1). Catalysed by succinate dehydrogenase flavoprotein subunit: sdhA (QA635_01825); succinate dehydrogenase iron-sulfur subunit: QA635_01820; succinate dehydrogenase cytochrome b subunit: sdhC (QA635_01835); succinate dehydrogenase membrane anchor subunit: sdhD (QA635_01830).
- (R)-Malate <=> Pyruvate. (R)-Malate + NAD+ <=> Pyruvate + CO2 + NADH + H+ (R00215, EC 1.1.1.83). Catalysed by tartrate dehydrogenase/decarboxylase / D-malate dehydrogenase: QA635_28940, QA635_37155.
- Pyruvate => (S)-2-Acetolactate. (S)-2-Acetolactate + CO2 <=> 2 Pyruvate (R00226, EC 2.2.1.6). Catalysed by acetolactate synthase I/II/III large subunit: QA635_11355, QA635_11695, QA635_13855, QA635_25700, QA635_28675; acetolactate synthase I/III small subunit: ilvN (QA635_13865).
- Pyruvate => Acetyl-CoA. 2 Reduced ferredoxin + Acetyl-CoA + CO2 + 2 H+ <=> 2 Oxidized ferredoxin + Pyruvate + CoA (R01196, EC 1.2.7.11). Catalysed by 2-oxoglutarate/2-oxoacid ferredoxin oxidoreductase subunit alpha: QA635_12730; 2-oxoglutarate/2-oxoacid ferredoxin oxidoreductase subunit beta: QA635_12725.
- Crotonoyl-CoA => Butanoyl-CoA. Butanoyl-CoA + NAD+ <=> Crotonoyl-CoA + NADH + H+ (R01171, EC 1.3.1.44). Catalysed by enoyl-[acyl-carrier protein] reductase / trans-2-enoyl-CoA reductase (NAD+): QA635_00290.
- Crotonoyl-CoA <=> (S)-3-Hydroxybutanoyl-CoA. (S)-3-Hydroxybutanoyl-CoA <=> Crotonoyl-CoA + H2O (R03026, EC 4.2.1.150, 4.2.1.17). Catalysed by enoyl-CoA hydratase: QA635_28250; short-chain-enoyl-CoA hydratase: QA635_21895; 3-hydroxyacyl-CoA dehydrogenase / enoyl-CoA hydratase / 3-hydroxybutyryl-CoA epimerase: QA635_10230, QA635_38565.
- (S)-3-Hydroxybutanoyl-CoA <=> Acetoacetyl-CoA. (S)-3-Hydroxybutanoyl-CoA + NAD+ <=> Acetoacetyl-CoA + NADH + H+ (R01975, EC 1.1.1.35). Catalysed by 3-hydroxyacyl-CoA dehydrogenase / enoyl-CoA hydratase / 3-hydroxybutyryl-CoA epimerase: QA635_10230, QA635_38565; 3-hydroxyacyl-CoA dehydrogenase: QA635_39275.
- (S)-3-Hydroxybutanoyl-CoA <=> Acetoacetyl-CoA. (S)-3-Hydroxybutanoyl-CoA + NADP+ <=> Acetoacetyl-CoA + NADPH + H+ (R01976, EC 1.1.1.157). Catalysed by 3-hydroxybutyryl-CoA dehydrogenase: QA635_05765, QA635_22605.
- (S)-3-Hydroxybutanoyl-CoA <=> (R)-3-Hydroxybutanoyl-CoA (R03276, EC 5.1.2.3). Catalysed by 3-hydroxyacyl-CoA dehydrogenase / enoyl-CoA hydratase / 3-hydroxybutyryl-CoA epimerase: QA635_10230, QA635_38565.
- (R)-3-Hydroxybutanoyl-CoA <=> Acetoacetyl-CoA. (R)-3-Hydroxybutanoyl-CoA + NADP+ <=> Acetoacetyl-CoA + NADPH + H+ (R01977, EC 1.1.1.36). Catalysed by acetoacetyl-CoA reductase: phbB (QA635_30575), phbB (QA635_40855).
- (R)-3-Hydroxybutanoyl-CoA <=> Crotonoyl-CoA. (R)-3-Hydroxybutanoyl-CoA <=> Crotonoyl-CoA + H2O (R03027, EC 4.2.1.55). Catalysed by 3-hydroxybutyryl-CoA dehydratase: QA635_28355.
- (R)-3-Hydroxybutanoyl-CoA <=> Poly-beta-hydroxybutyrate. n (R)-3-Hydroxybutanoyl-CoA <=> Poly-beta-hydroxybutyrate + n CoA (R04254, EC 2.3.1.304). Catalysed by poly[(R)-3-hydroxyalkanoate] polymerase subunit PhaC: phaC (QA635_23290), QA635_29085, QA635_30560.
- Poly-beta-hydroxybutyrate <=> (R)-3-((R)-3-Hydroxybutanoyloxy)butanoate. Poly-beta-hydroxybutyrate + H2O <=> Poly[(R)-3-hydroxybutanoate]x + (R)-3-((R)-3-Hydroxybutanoyloxy)butanoate (R05118, EC 3.1.1.75). Catalysed by poly(3-hydroxybutyrate) depolymerase: phaZ (QA635_12875), phaZ (QA635_41180).
- Maleic acid <=> Fumarate (R01087, EC 5.2.1.1). Catalysed by maleate isomerase: QA635_19650.
- Vinylacetyl-CoA <=> Crotonoyl-CoA (R03031, EC 5.3.3.3). Catalysed by 4-hydroxybutyryl-CoA dehydratase / vinylacetyl-CoA-Delta-isomerase: QA635_11525.
- 4-Hydroxybutyryl-CoA <=> Crotonoyl-CoA. 4-Hydroxybutyryl-CoA <=> Crotonoyl-CoA + H2O (R10782, EC 4.2.1.120). Catalysed by 4-hydroxybutyryl-CoA dehydratase / vinylacetyl-CoA-Delta-isomerase: QA635_11525.
